D-Glutamine and D-glutamate metabolism in Chlorobaculum parvum NCIB 8327
Subsystem of KBase model GCF_000020505.1, a genome-scale metabolic model of Chlorobaculum parvum NCIB 8327. It holds 3 reactions and 3 genes.
The model file names no subsystems; reactions are grouped by the subsystem or pathway that their identifiers have in BiGG, VMH, KEGG or MetaCyc, so a group may be only a fragment of its pathway.

1. UDP-N-acetylmuramate:L-alanine ligase (ADP-forming) (rxn02286_c0), EC 6.3.2.8
   ATP + L-Alanine + UDP-MurNAc → ADP + Phosphate + H+ + UDP-N-acetylmuramoyl-L-alanine  (cytosol)
   Genes: CPAR_RS10455
   KEGG R03193

2. UDP-N-acetylmuramoyl-L-alanine:D-glutamate ligase(ADP-forming) (rxn02008_c0), EC 6.3.2.9
   ATP + D-Glutamate + UDP-N-acetylmuramoyl-L-alanine → ADP + Phosphate + H+ + UDP-N-acetylmuramoyl-L-alanyl-D-glutamate  (cytosol)
   Genes: CPAR_RS10470
   KEGG R02783

3. glutamate racemase (rxn00193_c0), EC 5.1.1.3
   L-Glutamate ⇌ D-Glutamate  (cytosol)
   Genes: CPAR_RS08860
   KEGG R00260

Genes: CPAR_RS10455, CPAR_RS10470, CPAR_RS08860